Reactions with no subsystem in Escherichia coli (genome 562.34018) (part 3 of 5)
Subsystem of BiGGr 562_34018, a genome-scale metabolic model of Escherichia coli (genome 562.34018). It holds 583 reactions and 267 genes.

230. Ribonucleoside-triphosphate reductase (CTP) (flavodoxin) (__Ecoli_panGEMs__RNTR3c2)
   CTP(4-) + 2 Flavodoxin reduced + 2 hydron -> dCTP(4-) + 2 Flavodoxin semi oxidized + H2O  (cytosol)
   Genes: (NCNIDKKO_05653 and NCNIDKKO_02308 and NCNIDKKO_01305 and NCNIDKKO_01304) or (NCNIDKKO_05653 and NCNIDKKO_05148 and NCNIDKKO_01305 and NCNIDKKO_01304) or (NCNIDKKO_05148 and NCNIDKKO_01305) or (NCNIDKKO_02308 and NCNIDKKO_01305)

231. Ribonucleoside-triphosphate reductase (UTP) (flavodoxin) (__Ecoli_panGEMs__RNTR4c2)
   2 Flavodoxin reduced + 2 hydron + UTP(4-) -> dUTP(4-) + 2 Flavodoxin semi oxidized + H2O  (cytosol)
   Genes: (NCNIDKKO_05653 and NCNIDKKO_02308 and NCNIDKKO_01305 and NCNIDKKO_01304) or (NCNIDKKO_05653 and NCNIDKKO_05148 and NCNIDKKO_01305 and NCNIDKKO_01304) or (NCNIDKKO_02308 and NCNIDKKO_01305) or (NCNIDKKO_05148 and NCNIDKKO_01305)

232. 3-Oxo-glutaryl-[ACP] methyl ester synthase (__Ecoli_panGEMs__OGMEACPS)
   hydron + Malonyl-[acyl-carrier protein] + malonyl-CoA methyl ester(4-) -> CO2 + coenzyme A(4-) + 3-Oxo-glutaryl-[acyl-carrier protein] methyl ester  (cytosol)
   Genes: NCNIDKKO_02905

233. 3-Oxo-glutaryl-[ACP] methyl ester reductase (__Ecoli_panGEMs__OGMEACPR)
   hydron + NADPH(4-) + 3-Oxo-glutaryl-[acyl-carrier protein] methyl ester -> 3-Hydroxyglutaryl-[acyl-carrier protein] methyl ester + NADP(3-)  (cytosol)
   Genes: NCNIDKKO_02908

234. 3-Oxo-glutaryl-[ACP] methyl ester dehydratase (__Ecoli_panGEMs__OGMEACPD)
   3-Hydroxyglutaryl-[acyl-carrier protein] methyl ester -> Enoylglutaryl-[acyl-carrier protein] methyl ester + H2O  (cytosol)
   Genes: NCNIDKKO_01748

235. Enoylglutaryl-[ACP] methyl ester reductase (__Ecoli_panGEMs__EGMEACPR)
   Enoylglutaryl-[acyl-carrier protein] methyl ester + hydron + NADPH(4-) -> Glutaryl-[acyl-carrier protein] methyl ester + NADP(3-)  (cytosol)
   Genes: NCNIDKKO_03189

236. 3-Oxo-pimeloyl-[ACP] methyl ester synthase (__Ecoli_panGEMs__OPMEACPS)
   Glutaryl-[acyl-carrier protein] methyl ester + hydron + Malonyl-[acyl-carrier protein] -> Acyl carrier protein + CO2 + 3-Oxo-pimeloyl-[acyl-carrier protein] methyl ester  (cytosol)
   Genes: NCNIDKKO_04465

237. 3-Oxo-pimeloyl-[ACP] methyl ester reductase (__Ecoli_panGEMs__OPMEACPR)
   hydron + NADPH(4-) + 3-Oxo-pimeloyl-[acyl-carrier protein] methyl ester -> 3-Hydroxypimeloyl-[acyl-carrier protein] methyl ester + NADP(3-)  (cytosol)
   Genes: NCNIDKKO_02908

238. 3-Oxo-pimeloyl-[ACP] methyl ester dehydratase (__Ecoli_panGEMs__OPMEACPD)
   3-Hydroxypimeloyl-[acyl-carrier protein] methyl ester -> Enoylpimeloyl-[acyl-carrier protein] methyl ester + H2O  (cytosol)
   Genes: NCNIDKKO_01748

239. Enoylpimeloyl-[ACP] methyl ester reductase (__Ecoli_panGEMs__EPMEACPR)
   Enoylpimeloyl-[acyl-carrier protein] methyl ester + hydron + NADPH(4-) -> NADP(3-) + Pimeloyl-[acyl-carrier protein] methyl ester  (cytosol)
   Genes: NCNIDKKO_03189

240. Pimeloyl-[ACP] methyl ester esterase (__Ecoli_panGEMs__PMEACPE)
   H2O + Pimeloyl-[acyl-carrier protein] methyl ester -> methanol + Pimeloyl-[acyl-carrier protein]  (cytosol)
   Genes: NCNIDKKO_00374

241. 8-amino-7-oxononanoate synthase (__Ecoli_panGEMs__AOXSr2)
   L-alanine + Pimeloyl-[acyl-carrier protein] -> (8S)-8-amino-7-oxononanoic acid zwitterion + Acyl carrier protein + CO2  (cytosol)
   Genes: NCNIDKKO_02406

242. 3-hydroxy-2,4-pentadione 5-phosphate thiolase (__Ecoli_panGEMs__PAI2T)
   coenzyme A(4-) + 3-hydroxy-5-phosphonooxypentane-2,4-dione -> acetyl-CoA(4-) + glycerone phosphate(2-)  (cytosol)
   Genes: GAP

243. DTDP-4-amino-4,6-dideoxy-D-glucose acetyltransferase (__Ecoli_panGEMs__TDPADGAT)
   acetyl-CoA(4-) + DTDP-4-amino-4,6-dideoxy-D-galactose -> coenzyme A(4-) + DTDP-4-acetamido-4,6-dideoxy-D-galactose + hydron  (cytosol)
   Genes: NCNIDKKO_05838

244. DTDP-N-4-acetamido-4,6-dideoxy-D-galactose transferase (__Ecoli_panGEMs__AADDGT)
   DTDP-4-acetamido-4,6-dideoxy-D-galactose + beta-D-ManNAcA-(1->4)-alpha-D-GlcNAc-1-diphospho-ditrans,polycis-undecaprenol(3-) -> dTDP(3-) + hydron + alpha-D-FucNAc4-(1->4)-beta-D-ManNAcA-(1->4)-D-GlcNAc-undecaprenyl diphosphate(3-)  (cytosol)
   Genes: NCNIDKKO_05835

245. SUF [4Fe-4S] Reduction (__Ecoli_panGEMs__S4FE4SR)
   FADH2(2-) + 2 hydron + SufBCD with two bound [2Fe-2S] clusters -> FAD + SufBCD with bound [4Fe-4S] cluster  (cytosol)
   Genes: NCNIDKKO_03553 and NCNIDKKO_03551 and NCNIDKKO_03554

246. SUF [4Fe-4S] Transfer (__Ecoli_panGEMs__S4FE4ST)
   4 hydron + SufBCD with bound [4Fe-4S] cluster -> tetra-mu3-sulfido-tetrairon(2+) + SufBCD scaffold complex  (cytosol)
   Genes: NCNIDKKO_03553 and NCNIDKKO_03551 and NCNIDKKO_03555 and NCNIDKKO_03554

247. SUF [2Fe-2S] regeneration (__Ecoli_panGEMs__S2FE2SR)
   [2Fe-1S] desulfurated iron-sulfur cluster + ATP(4-) + H2O + SufBCD scaffold complex + SufSE with bound sulfur -> ADP(3-) + 5 hydron + phosphate + SufBCD with bound [2Fe-2S] cluster + SufSE sulfur acceptor complex  (cytosol)
   Genes: GAP

248. SUF [2Fe-2S] Transfer (__Ecoli_panGEMs__S2FE2ST)
   4 hydron + SufBCD with bound [2Fe-2S] cluster -> di-mu-sulfido-diiron(2+) + SufBCD scaffold complex  (cytosol)
   Genes: NCNIDKKO_03553 and NCNIDKKO_03551 and NCNIDKKO_03555 and NCNIDKKO_03554

249. SUF [2Fe-2S] Synthesis (__Ecoli_panGEMs__S2FE2SS)
   ATP(4-) + FADH2(2-) + 2 iron(2+) + H2O + SufBCD scaffold complex + 2 SufSE with bound sulfur -> ADP(3-) + FAD + 7 hydron + phosphate + SufBCD with bound [2Fe-2S] cluster + 2 SufSE sulfur acceptor complex  (cytosol)
   Genes: GAP

250. SUF [2Fe-2S] Synthesis II (__Ecoli_panGEMs__S2FE2SS2)
   ATP(4-) + FADH2(2-) + 2 iron(2+) + H2O + SufBCD with bound [2Fe-2S] cluster + 2 SufSE with bound sulfur -> ADP(3-) + FAD + 7 hydron + phosphate + SufBCD with two bound [2Fe-2S] clusters + 2 SufSE sulfur acceptor complex  (cytosol)
   Genes: GAP

251. SUF Cysteine desulfuration (__Ecoli_panGEMs__SCYSDS)
   L-cysteine zwitterion + SufSE sulfur acceptor complex -> L-alanine + SufSE with bound sulfur  (cytosol)
   Genes: GAP

252. Acyl-(acyl carrier protein):phosphate acyltransferase (C14:1) (__Ecoli_panGEMs__ACPPAT141)
   hydron + phosphate + Cis-tetradec-7-enoyl-[acyl-carrier protein] (n-C14:1) -> Acyl carrier protein + Tetradecanoyl-phosphate (n-C14:1)  (cytosol)
   Genes: NCNIDKKO_02909 and NCNIDKKO_02904

253. Acyl-phosphate:glycerol-3-phosphate acyltransferase (C14:1) (__Ecoli_panGEMs__APG3PAT141)
   sn-glycerol 3-phosphate(2-) + Tetradecanoyl-phosphate (n-C14:1) -> 1-tetradec-7-enoyl-sn-glycerol 3-phosphate + hydron + phosphate  (cytosol)
   Genes: NCNIDKKO_00767

254. Acyl-(acyl carrier protein):phosphate acyltransferase (C16:1) (__Ecoli_panGEMs__ACPPAT161)
   hydron + Cis-hexadec-9-enoyl-[acyl-carrier protein] (n-C16:1) + phosphate -> Acyl carrier protein + Hexadecanoyl-phosphate (n-C16:1)  (cytosol)
   Genes: NCNIDKKO_02909 and NCNIDKKO_02904

255. Acyl-phosphate:glycerol-3-phosphate acyltransferase (C16:1) (__Ecoli_panGEMs__APG3PAT161)
   sn-glycerol 3-phosphate(2-) + Hexadecanoyl-phosphate (n-C16:1) -> 1-hexadec-9-enoyl-sn-glycerol 3-phosphate + hydron + phosphate  (cytosol)
   Genes: NCNIDKKO_00767

256. Aminomethyltransferase (THFAT:2)
   (6S)-5-formyltetrahydrofolate(2-) + hydron -> H2O + (6R)-5,10-methenyltetrahydrofolate  (cytosol)
   Genes: NCNIDKKO_05167
   Rhea 34767

257. Acyl-(acyl carrier protein):phosphate acyltransferase (C12:0) (__Ecoli_panGEMs__ACPPAT120)
   Dodecanoyl-ACP (n-C12:0ACP) + hydron + phosphate -> Acyl carrier protein + Dodecanoly-phosphate (n-C12:0)  (cytosol)
   Genes: NCNIDKKO_02909 and NCNIDKKO_02904

258. Acyl-phosphate:glycerol-3-phosphate acyltransferase (C12:0) (__Ecoli_panGEMs__APG3PAT120)
   Dodecanoly-phosphate (n-C12:0) + sn-glycerol 3-phosphate(2-) -> 1-lauroyl-sn-glycerol 3-phosphate(2-) + hydron + phosphate  (cytosol)
   Genes: NCNIDKKO_00767

259. Acyl-(acyl carrier protein):phosphate acyltransferase (C16:0) (__Ecoli_panGEMs__ACPPAT160)
   hydron + Palmitoyl-ACP (n-C16:0ACP) + phosphate -> Acyl carrier protein + Hexadecanoyl-phosphate (n-C16:0)  (cytosol)
   Genes: NCNIDKKO_02909 and NCNIDKKO_02904

260. Acylphosphatase (C16:0) (__Ecoli_panGEMs__APH160)
   H2O + Hexadecanoyl-phosphate (n-C16:0) -> 2 hydron + hexadecanoate + phosphate  (cytosol)
   Genes: NCNIDKKO_02625

261. Dihydropteridine reductase (__Ecoli_panGEMs__DHPTDNR)
   6,7-Dihydropteridine + 3 hydron + NADPH(4-) -> NADP(3-) + 5,6,7,8-tetrahydropteridine  (cytosol)
   Genes: NCNIDKKO_02189

262. Dihydropteridine reductase (NADH) (__Ecoli_panGEMs__DHPTDNRN)
   6,7-Dihydropteridine + 3 hydron + NADH(2-) -> NAD(1-) + 5,6,7,8-tetrahydropteridine  (cytosol)
   Genes: NCNIDKKO_02189

263. Thiazole phosphate synthesis (__Ecoli_panGEMs__THZPSN3)
   ATP(4-) + dehydroglycinate + 1-deoxy-D-xylulose 5-phosphate(2-) + hydron + IscS with bound sulfur + NADPH(4-) -> 4-methyl-5-(2-phosphonatooxyethyl)thiazole(2-) + adenosine 5'-monophosphate(2-) + CO2 + 2 H2O + IscS sulfur acceptor protein + NADP(3-) + diphosphate(3-)  (cytosol)
   Genes: NCNIDKKO_02028 and NCNIDKKO_05573 and NCNIDKKO_04692 and NCNIDKKO_05571 and NCNIDKKO_05572

264. Octanoate non-lipoylated apo domain ligase (__Ecoli_panGEMs__OCTNLL)
   ATP(4-) + hydron + octanoate -> adenosine 5'-monophosphate(2-) + Octanoate (protein bound) + diphosphate(3-)  (cytosol)
   Genes: NCNIDKKO_01513

265. ATP:L-threonyl,HCO3- adenylyltransferase (__Ecoli_panGEMs__R10463)
   ATP(4-) + hydron + Ecoli_panGEMs__h2co3 + L-threonine zwitterion -> Ecoli_panGEMs__C20641 + H2O + diphosphate(3-)  (cytosol)
   Genes: NCNIDKKO_00515

266. L-threonylcarbamoyladenylate:adenine37 in tRNA N6-L-threonylcarbamoyltransferase (__Ecoli_panGEMs__R10648)
   Ecoli_panGEMs__C17324 + Ecoli_panGEMs__C20641 -> Ecoli_panGEMs__C20751 + adenosine 5'-monophosphate(2-)  (cytosol)
   Genes: NCNIDKKO_00760

267. trimethylamine:cytochrome c oxidoreductase (__Ecoli_panGEMs__R02560)
   2 Ecoli_panGEMs__ficytc + H2O + trimethylammonium <-> 2 Ecoli_panGEMs__focytcc553 + 2 hydron + trimethylamine N-oxide  (cytosol)
   Genes: NCNIDKKO_02651

268. ferrocytochrome-c:hydrogen-peroxide oxidoreductase (__Ecoli_panGEMs__CCP)
   2 Ecoli_panGEMs__focytcc553 + Ecoli_panGEMs__h2o2 -> 2 Ecoli_panGEMs__ficytc + 2 H2O  (cytosol)
   Genes: NCNIDKKO_00219 and NCNIDKKO_00220

269. 2-acyl-glycerophospho-glycerol acyltransferase (n-C16:0) (__Ecoli_panGEMs__2AGPGAT160)
   2-Acyl-sn-glycero-3-phosphoglycerol (n-C16:0) + ATP(4-) + hexadecanoate -> adenosine 5'-monophosphate(2-) + Phosphatidylglycerol (dihexadecanoyl, n-C16:0) + diphosphate(3-)  (cytosol)
   Genes: NCNIDKKO_05069

270. Lysophospholipase L2 (acyltransferase, 2-acyl-glycerophosphoglycerol, n-C16:0) (__Ecoli_panGEMs__LPLIPAL2ATG160)
   2-Acyl-sn-glycero-3-phosphoglycerol (n-C16:0) + Phosphatidylglycerol (dihexadecanoyl, n-C16:0) -> Acyl phosphatidylglycerol (n-C16:0) + sn-glycero-3-phosphoglycerol(1-)  (cytosol)
   Genes: NCNIDKKO_05798

271. Lysophospholipase L2 (acyltransferase, 2-acyl-glycerophosphoethanolamine, n-C16:0) (__Ecoli_panGEMs__LPLIPAL2ATE160)
   2-hexadecanoyl-sn-glycero-3-phosphoethanolamine zwitterion + Phosphatidylglycerol (dihexadecanoyl, n-C16:0) -> Acyl phosphatidylglycerol (n-C16:0) + glycerophosphatidylethanolamine  (cytosol)
   Genes: NCNIDKKO_05798

272. Acyl-phosphate:glycerol-3-phosphate acyltransferase (C16:0) (__Ecoli_panGEMs__APG3PAT160)
   sn-glycerol 3-phosphate(2-) + Hexadecanoyl-phosphate (n-C16:0) -> 1-palmitoyl-sn-glycerol 3-phosphate(2-) + hydron + phosphate  (cytosol)
   Genes: NCNIDKKO_00767

273. Acylphosphatase (C12:0) (__Ecoli_panGEMs__APH120)
   Dodecanoly-phosphate (n-C12:0) + H2O -> dodecanoate + 2 hydron + phosphate  (cytosol)
   Genes: NCNIDKKO_02625

274. Acylphosphatase (C16:1) (__Ecoli_panGEMs__APH161)
   H2O + Hexadecanoyl-phosphate (n-C16:1) -> 2 hydron + palmitoleate + phosphate  (cytosol)
   Genes: NCNIDKKO_02625

275. 2-acyl-glycerophospho-ethanolamine acyltransferase (n-C16:1) (__Ecoli_panGEMs__2AGPEAT161)
   2-Acyl-sn-glycero-3-phosphoethanolamine (n-C16:1) + ATP(4-) + palmitoleate -> adenosine 5'-monophosphate(2-) + Phosphatidylethanolamine (dihexadec-9enoyl, n-C16:1) + diphosphate(3-)  (cytosol)
   Genes: NCNIDKKO_05069

276. 2-acyl-glycerophospho-glycerol acyltransferase (n-C16:1) (__Ecoli_panGEMs__2AGPGAT161)
   2-Acyl-sn-glycero-3-phosphoglycerol (n-C16:1) + ATP(4-) + palmitoleate -> adenosine 5'-monophosphate(2-) + Phosphatidylglycerol (dihexadec-9-enoyl, n-C16:1) + diphosphate(3-)  (cytosol)
   Genes: NCNIDKKO_05069

277. Lysophospholipase L2 (acyltransferase, 2-acyl-glycerophosphoglycerol, n-C16:1) (__Ecoli_panGEMs__LPLIPAL2ATG161)
   2-Acyl-sn-glycero-3-phosphoglycerol (n-C16:1) + Phosphatidylglycerol (dihexadec-9-enoyl, n-C16:1) -> Acyl phosphatidylglycerol (n-C16:1) + sn-glycero-3-phosphoglycerol(1-)  (cytosol)
   Genes: NCNIDKKO_05798

278. Cyclopropane fatty acid synthase (Phosphatidylglycerol, n-C16:0) (__Ecoli_panGEMs__CFAS160G)
   2 (S)-S-adenosyl-L-methionine + Phosphatidylglycerol (dihexadec-9-enoyl, n-C16:1) -> 2 S-adenosyl-L-homocysteine zwitterion + Cyclopropane phosphatidylglycerol (dihexadec-9,10-cyclo-anoyl, n-C16:0 cyclo) + 2 hydron  (cytosol)
   Genes: NCNIDKKO_03527

279. Lysophospholipase L2 (acyltransferase, 2-acyl-glycerophosphoethanolamine, n-C16:1) (__Ecoli_panGEMs__LPLIPAL2ATE161)
   2-Acyl-sn-glycero-3-phosphoethanolamine (n-C16:1) + Phosphatidylglycerol (dihexadec-9-enoyl, n-C16:1) -> Acyl phosphatidylglycerol (n-C16:1) + glycerophosphatidylethanolamine  (cytosol)
   Genes: NCNIDKKO_05798

280. Acylphosphatase (C14:1) (__Ecoli_panGEMs__APH141)
   H2O + Tetradecanoyl-phosphate (n-C14:1) -> 2 hydron + phosphate + myristoleate  (cytosol)
   Genes: NCNIDKKO_02625

281. 2-acyl-glycerophospho-ethanolamine acyltransferase (n-C14:1) (__Ecoli_panGEMs__2AGPEAT141)
   2-Acyl-sn-glycero-3-phosphoethanolamine (n-C14:1) + ATP(4-) + myristoleate -> adenosine 5'-monophosphate(2-) + Phosphatidylethanolamine (ditetradec-7-enoyl, n-C14:1) + diphosphate(3-)  (cytosol)
   Genes: NCNIDKKO_05069

282. 2-acyl-glycerophospho-glycerol acyltransferase (n-C14:1) (__Ecoli_panGEMs__2AGPGAT141)
   2-Acyl-sn-glycero-3-phosphoglycerol (n-C14:1) + ATP(4-) + myristoleate -> adenosine 5'-monophosphate(2-) + Phosphatidylglycerol (ditetradec-7-enoyl, n-C14:1) + diphosphate(3-)  (cytosol)
   Genes: NCNIDKKO_05069

283. Lysophospholipase L2 (acyltransferase, 2-acyl-glycerophosphoglycerol, n-C14:1) (__Ecoli_panGEMs__LPLIPAL2ATG141)
   2-Acyl-sn-glycero-3-phosphoglycerol (n-C14:1) + Phosphatidylglycerol (ditetradec-7-enoyl, n-C14:1) -> Acyl phosphatidylglycerol (n-C14:1) + sn-glycero-3-phosphoglycerol(1-)  (cytosol)
   Genes: NCNIDKKO_05798

284. Lysophospholipase L2 (acyltransferase, 2-acyl-glycerophosphoethanolamine, n-C14:1) (__Ecoli_panGEMs__LPLIPAL2ATE141)
   2-Acyl-sn-glycero-3-phosphoethanolamine (n-C14:1) + Phosphatidylglycerol (ditetradec-7-enoyl, n-C14:1) -> Acyl phosphatidylglycerol (n-C14:1) + glycerophosphatidylethanolamine  (cytosol)
   Genes: NCNIDKKO_05798

285. acetyl-CoA:L-phenylalanine N-acetyltransferase (__Ecoli_panGEMs__R00693)
   acetyl-CoA(4-) + L-phenylalanine zwitterion -> Ecoli_panGEMs__C03519 + coenzyme A(4-)  (cytosol)
   Genes: NCNIDKKO_00322

286. Rhamanosyl-N-acetylglucosamyl-undecaprenyl diphosphate O-acetyltransferase (LPS O16 antigen biosynthesis) (__Ecoli_panGEMs__O16AT)
   acetyl-CoA(4-) + Rhamanosyl-N-acetylglucosamyl-undecaprenyl diphosphate -> O-acetyl-rhamanosyl-N-acetylglucosamyl-undecaprenyl diphosphate + coenzyme A(4-)  (cytosol)
   Genes: GAP

287. Glucosyltransferase I (LPS O16 antigen biosynthesis) (__Ecoli_panGEMs__O16GLCT1)
   O-acetyl-rhamanosyl-N-acetylglucosamyl-undecaprenyl diphosphate + UDP-alpha-D-glucose(2-) -> Glucosyl-O-acetyl-rhamanosyl-N-acetylglucosamyl-undecaprenyl diphosphate + hydron + UDP(3-)  (cytosol)
   Genes: GAP

288. Galactofuranosyltransferase (LPS O16 antigen biosynthesis) (__Ecoli_panGEMs__O16GALFT)
   Glucosyl-O-acetyl-rhamanosyl-N-acetylglucosamyl-undecaprenyl diphosphate + UDP-alpha-D-galactofuranose(2-) -> Galactofuranosyl-glucosyl-O-acetyl-rhamanosyl-N-acetylglucosamyl-undecaprenyl diphosphate + hydron + UDP(3-)  (cytosol)
   Genes: GAP

289. Glucosyltransferase II (LPS O16 antigen biosynthesis) (__Ecoli_panGEMs__O16GLCT2)
   Galactofuranosyl-glucosyl-O-acetyl-rhamanosyl-N-acetylglucosamyl-undecaprenyl diphosphate + UDP-alpha-D-glucose(2-) -> hydron + O16 antigen undecaprenyl diphosphate + UDP(3-)  (cytosol)

290. Poly-?-1,6-N-acetyl-D-glucosamine synthase (__Ecoli_panGEMs__PUACGAMS)
   Poly-?-1,6-N-acetyl-D-glucosamine + UDP(3-) <-> UDP-N-acetyl-alpha-D-glucosamine(2-)  (cytosol)
   Genes: NCNIDKKO_02678 and NCNIDKKO_02679

291. Acylphosphatase (C14:0) (__Ecoli_panGEMs__APH140)
   H2O + Tetradecanoyl-phosphate (n-C14:0) -> 2 hydron + phosphate + tetradecanoate  (cytosol)
   Genes: NCNIDKKO_02625

292. 2-acyl-glycerophospho-ethanolamine acyltransferase (n-C14:0) (__Ecoli_panGEMs__2AGPEAT140)
   PE(0:0/14:0) + ATP(4-) + tetradecanoate -> adenosine 5'-monophosphate(2-) + Phosphatidylethanolamine (ditetradecanoyl, n-C14:0) + diphosphate(3-)  (cytosol)
   Genes: NCNIDKKO_05069

293. 2-acyl-glycerophospho-glycerol acyltransferase (n-C14:0) (__Ecoli_panGEMs__2AGPGAT140)
   2-Acyl-sn-glycero-3-phosphoglycerol (n-C14:0) + ATP(4-) + tetradecanoate -> adenosine 5'-monophosphate(2-) + Phosphatidylglycerol (ditetradecanoyl, n-C14:0) + diphosphate(3-)  (cytosol)
   Genes: NCNIDKKO_05069

294. Lysophospholipase L2 (acyltransferase, 2-acyl-glycerophosphoglycerol, n-C14:0) (__Ecoli_panGEMs__LPLIPAL2ATG140)
   2-Acyl-sn-glycero-3-phosphoglycerol (n-C14:0) + Phosphatidylglycerol (ditetradecanoyl, n-C14:0) -> Acyl phosphatidylglycerol (n-C14:0) + sn-glycero-3-phosphoglycerol(1-)  (cytosol)
   Genes: NCNIDKKO_05798

295. Lysophospholipase L2 (acyltransferase, 2-acyl-glycerophosphoethanolamine, n-C14:0) (__Ecoli_panGEMs__LPLIPAL2ATE140)
   PE(0:0/14:0) + Phosphatidylglycerol (ditetradecanoyl, n-C14:0) -> Acyl phosphatidylglycerol (n-C14:0) + glycerophosphatidylethanolamine  (cytosol)
   Genes: NCNIDKKO_05798

296. Ferrichrome reductase (__Ecoli_panGEMs__FECRMR1)
   FADH2(2-) + 2 Ferrichrome -> FAD + 2 iron(2+) + 2 Ferrichrome minus Fe(III) + 2 hydron  (cytosol)

297. Aerobactin reductase (__Ecoli_panGEMs__ARBTNR1)
   2 Aerobactin + FADH2(2-) -> 2 aerobactinate(3-) + FAD + 2 iron(2+) + 2 hydron  (cytosol)

298. Ferroxamine reductase (__Ecoli_panGEMs__FEOXAMR1)
   FADH2(2-) + 2 Generic ferrioxamine-Fe-III -> FAD + 2 iron(2+) + 2 Ferroxamine minus Fe(3) + 2 hydron  (cytosol)
   Genes: NCNIDKKO_01492

299. Fe(III)hydroxamate reductase (__Ecoli_panGEMs__FE3HOXR1)
   FADH2(2-) + 2 Fe(III)hydroxamate -> FAD + 2 iron(2+) + 2 Fe(III)hydoxamate, unloaded + 2 hydron  (cytosol)

300. Coprogen(Fe(III)) reductase (__Ecoli_panGEMs__CPGNR1)
   2 Coprogen + FADH2(2-) -> 2 Coprogen unloaded (no Fe(III)) + FAD + 2 iron(2+) + 2 hydron  (cytosol)

301. Acyl-CoA dehydrogenase (hexadecanoyl-CoA) (__Ecoli_panGEMs__ACOAD7f)
   FAD + palmitoyl-CoA(4-) <-> FADH2(2-) + (E)-hexadec-2-enoyl-CoA(4-)  (cytosol)
   Genes: NCNIDKKO_01823

302. Acyl-CoA dehydrogenase (octadecanoyl-CoA) (__Ecoli_panGEMs__ACOAD8f)
   FAD + stearoyl-CoA(4-) <-> FADH2(2-) + trans-2-octadecenoyl-CoA(4-)  (cytosol)
   Genes: NCNIDKKO_01823

303. Acyl-CoA dehydrogenase (dodecanoyl-CoA) (__Ecoli_panGEMs__ACOAD5f)
   lauroyl-CoA(4-) + FAD <-> trans-dodec-2-enoyl-CoA(4-) + FADH2(2-)  (cytosol)
   Genes: NCNIDKKO_01823

304. Acyl-CoA dehydrogenase (octanoyl-CoA) (__Ecoli_panGEMs__ACOAD3f)
   FAD + octanoyl-CoA(4-) <-> FADH2(2-) + trans-oct-2-enoyl-CoA(4-)  (cytosol)
   Genes: NCNIDKKO_01823

305. Acyl-CoA dehydrogenase (hexanoyl-CoA) (__Ecoli_panGEMs__ACOAD2f)
   FAD + hexanoyl-CoA(4-) <-> FADH2(2-) + trans-hex-2-enoyl-CoA(4-)  (cytosol)
   Genes: NCNIDKKO_01823

306. Acyl-CoA dehydrogenase (decanoyl-CoA) (__Ecoli_panGEMs__ACOAD4f)
   decanoyl-CoA(4-) + FAD <-> trans-dec-2-enoyl-CoA(4-) + FADH2(2-)  (cytosol)
   Genes: NCNIDKKO_01823

307. Acyl-CoA dehydrogenase (tetradecanoyl-CoA) (__Ecoli_panGEMs__ACOAD6f)
   FAD + myristoyl-CoA(4-) <-> FADH2(2-) + trans-tetradec-2-enoyl-CoA(4-)  (cytosol)
   Genes: NCNIDKKO_01823

308. Acyl-CoA dehydrogenase (butanoyl-CoA) (__Ecoli_panGEMs__ACOAD1fr)
   crotonoyl-CoA(4-) + FADH2(2-) -> butyryl-CoA(4-) + FAD  (cytosol)
   Genes: NCNIDKKO_03568

309. Acyl-CoA dehydrogenase (butanoyl-CoA) (__Ecoli_panGEMs__ACOAD1fr:2)
   butyryl-CoA(4-) + FAD -> crotonoyl-CoA(4-) + FADH2(2-)  (cytosol)
   Genes: NCNIDKKO_01823

310. Acylphosphatase (C18:0) (__Ecoli_panGEMs__APH180)
   H2O + Octadecanoyl-phosphate (n-C18:0) -> 2 hydron + octadecanoate + phosphate  (cytosol)
   Genes: NCNIDKKO_02625

311. 2-acyl-glycerophospho-glycerol acyltransferase (n-C18:0) (__Ecoli_panGEMs__2AGPGAT180)
   2-Acyl-sn-glycero-3-phosphoglycerol (n-C18:0) + ATP(4-) + octadecanoate -> adenosine 5'-monophosphate(2-) + Phosphatidylglycerol (dioctadecanoyl, n-C18:0) + diphosphate(3-)  (cytosol)
   Genes: NCNIDKKO_05069

312. Phosphatidylglycerol synthase (n-C14:1) (__Ecoli_panGEMs__PGSA141)
   CDP-1,2-ditetradec-7-enoylglycerol + sn-glycerol 3-phosphate(2-) -> cytidine 5'-monophosphate(2-) + hydron + Phosphatidylglycerophosphate (ditetradec-7-enoyl, n-C14:1)  (cytosol)
   Genes: NCNIDKKO_03819

313. Phosphatidylglycerol phosphate phosphatase (n-C14:1) (__Ecoli_panGEMs__PGPP141)
   H2O + Phosphatidylglycerophosphate (ditetradec-7-enoyl, n-C14:1) -> Phosphatidylglycerol (ditetradec-7-enoyl, n-C14:1) + phosphate  (cytosol)
   Genes: NCNIDKKO_02022 or NCNIDKKO_03176

314. Phosphatidylserine syntase (n-C14:1) (__Ecoli_panGEMs__PSSA141)
   CDP-1,2-ditetradec-7-enoylglycerol + L-serine -> cytidine 5'-monophosphate(2-) + hydron + Phosphatidylserine (ditetradec-7-enoyl, n-C14:1)  (cytosol)
   Genes: NCNIDKKO_04751

315. Phosphatidylserine syntase (n-C18:0) (__Ecoli_panGEMs__PSSA180)
   CDP-1,2-dioctadecanoylglycerol + L-serine -> cytidine 5'-monophosphate(2-) + hydron + Phosphatidylserine (dioctadecanoyl, n-C18:0)  (cytosol)
   Genes: NCNIDKKO_04751

316. CDP-Diacylglycerol pyrophostatase (n-C18:0) (__Ecoli_panGEMs__CDAPPA180)
   CDP-1,2-dioctadecanoylglycerol + H2O -> cytidine 5'-monophosphate(2-) + 2 hydron + 1,2-dioctadecanoyl-sn-glycerol 3-phosphate  (cytosol)
   Genes: NCNIDKKO_05659

317. Phosphatidate phosphatase (n-C18:0) (__Ecoli_panGEMs__PAPA180)
   H2O + 1,2-dioctadecanoyl-sn-glycerol 3-phosphate -> 1,2-dioctadecanoyl-sn-glycerol + phosphate  (cytosol)
   Genes: NCNIDKKO_03176

318. Diacylglycerol kinase (n-C18:0) (__Ecoli_panGEMs__DAGK180)
   1,2-dioctadecanoyl-sn-glycerol + ATP(4-) -> ADP(3-) + hydron + 1,2-dioctadecanoyl-sn-glycerol 3-phosphate  (cytosol)
   Genes: NCNIDKKO_05505

319. CDP-Diacylglycerol pyrophostatase (n-C14:0) (__Ecoli_panGEMs__CDAPPA140)
   CDP-1,2-ditetradecanoylglycerol + H2O -> cytidine 5'-monophosphate(2-) + 2 hydron + 1,2-dimyrsitoylphosphatidate(2-)  (cytosol)
   Genes: NCNIDKKO_05659

320. Phosphatidylglycerol synthase (n-C14:0) (__Ecoli_panGEMs__PGSA140)
   CDP-1,2-ditetradecanoylglycerol + sn-glycerol 3-phosphate(2-) -> cytidine 5'-monophosphate(2-) + hydron + Phosphatidylglycerophosphate (ditetradecanoyl, n-C14:0)  (cytosol)
   Genes: NCNIDKKO_03819

321. Phosphatidylglycerol phosphate phosphatase (n-C14:0) (__Ecoli_panGEMs__PGPP140)
   H2O + Phosphatidylglycerophosphate (ditetradecanoyl, n-C14:0) -> Phosphatidylglycerol (ditetradecanoyl, n-C14:0) + phosphate  (cytosol)
   Genes: NCNIDKKO_02022 or NCNIDKKO_03176

322. Lipid A disaccaride synthase (__Ecoli_panGEMs__LPADSS)
   lipid X(2-) + UDP-2,3-bis(3-hydroxytetradecanoyl)glucosamine -> hydron + 2,3,2',3'-tetrakis(3-hydroxytetradecanoyl)-alpha-D-glucosaminyl-1,6-beta-D-glucosamine 1-phosphate(2-) + UDP(3-)  (cytosol)
   Genes: NCNIDKKO_01750

323. 3-hydroxyacyl-[acyl-carrier-protein] dehydratase (n-C14:0) (__Ecoli_panGEMs__3HAD140)
   (R)-3-Hydroxytetradecanoyl-[acyl-carrier protein] -> H2O + Trans-Tetradec-2-enoyl-[acyl-carrier protein]  (cytosol)
   Genes: NCNIDKKO_02608 or NCNIDKKO_01748

324. Phosphatidylglycerol synthase (n-C18:1) (__Ecoli_panGEMs__PGSA181)
   CDP-1,2-dioctadec-11-enoylglycerol + sn-glycerol 3-phosphate(2-) -> cytidine 5'-monophosphate(2-) + hydron + Phosphatidylglycerophosphate (dioctadec-11-enoyl, n-C18:1)  (cytosol)
   Genes: NCNIDKKO_03819

325. Phosphatidylglycerol phosphate phosphatase (n-C18:1) (__Ecoli_panGEMs__PGPP181)
   H2O + Phosphatidylglycerophosphate (dioctadec-11-enoyl, n-C18:1) -> Phosphatidylglycerol (dioctadec-11-enoyl, n-C18:1) + phosphate  (cytosol)
   Genes: NCNIDKKO_03176 or NCNIDKKO_02022

326. Lysophospholipase L2 (acyltransferase, 2-acyl-glycerophosphoglycerol, n-C18:1) (__Ecoli_panGEMs__LPLIPAL2ATG181)
   2-Acyl-sn-glycero-3-phosphoglycerol (n-C18:1) + Phosphatidylglycerol (dioctadec-11-enoyl, n-C18:1) -> Acyl phosphatidylglycerol (n-C18:1) + sn-glycero-3-phosphoglycerol(1-)  (cytosol)
   Genes: NCNIDKKO_05798

327. Lysophospholipase L2 (acyltransferase, 2-acyl-glycerophosphoethanolamine, n-C18:1) (__Ecoli_panGEMs__LPLIPAL2ATE181)
   2-Acyl-sn-glycero-3-phosphoethanolamine (n-C18:1) + Phosphatidylglycerol (dioctadec-11-enoyl, n-C18:1) -> Acyl phosphatidylglycerol (n-C18:1) + glycerophosphatidylethanolamine  (cytosol)
   Genes: NCNIDKKO_05798

328. Cyclopropane fatty acid synthase (Phosphatidylglycerol, n-C18:0) (__Ecoli_panGEMs__CFAS180G)
   2 (S)-S-adenosyl-L-methionine + Phosphatidylglycerol (dioctadec-11-enoyl, n-C18:1) -> 2 S-adenosyl-L-homocysteine zwitterion + Cyclopropane phosphatidylglycerol (dioctadec-11,12-cyclo-anoyl, n-C18:0 cyclo) + 2 hydron  (cytosol)
   Genes: NCNIDKKO_03527

329. Phosphatidylserine syntase (n-C18:1) (__Ecoli_panGEMs__PSSA181)
   CDP-1,2-dioctadec-11-enoylglycerol + L-serine -> cytidine 5'-monophosphate(2-) + hydron + Phosphatidylserine (dioctadec-11-enoyl, n-C18:1)  (cytosol)
   Genes: NCNIDKKO_04751

330. Ribonucleoside-diphosphate reductase (GDP) (glutaredoxin) (__Ecoli_panGEMs__RNDR2b)
   GDP(3-) + Glutaredoxin (reduced) -> dGDP(3-) + Glutaredoxin (oxidized) + H2O  (cytosol)
   Genes: (NCNIDKKO_02496 and NCNIDKKO_04815 and NCNIDKKO_04817) or (NCNIDKKO_04815 and NCNIDKKO_04817 and NCNIDKKO_02872) or (NCNIDKKO_04815 and NCNIDKKO_04817 and NCNIDKKO_03515) or (NCNIDKKO_04815 and NCNIDKKO_04817 and NCNIDKKO_00104)

331. Phosphatidylserine syntase (n-C16:1) (__Ecoli_panGEMs__PSSA161)
   CDP-1,2-dihexadec-9-enoylglycerol + L-serine -> cytidine 5'-monophosphate(2-) + hydron + Phosphatidylserine (dihexadec-9-enoyl, n-C16:1)  (cytosol)
   Genes: NCNIDKKO_04751

332. Phosphatidylglycerol synthase (n-C16:1) (__Ecoli_panGEMs__PGSA161)
   CDP-1,2-dihexadec-9-enoylglycerol + sn-glycerol 3-phosphate(2-) -> cytidine 5'-monophosphate(2-) + hydron + Phosphatidylglycerophosphate (dihexadec-9-enoyl, n-C16:1)  (cytosol)
   Genes: NCNIDKKO_03819

333. Phosphatidylglycerol phosphate phosphatase (n-C16:1) (__Ecoli_panGEMs__PGPP161)
   H2O + Phosphatidylglycerophosphate (dihexadec-9-enoyl, n-C16:1) -> Phosphatidylglycerol (dihexadec-9-enoyl, n-C16:1) + phosphate  (cytosol)
   Genes: NCNIDKKO_02022 or NCNIDKKO_03176

334. FMNH2-dependent monooxygenase (butanesulfonate) (__Ecoli_panGEMs__FDMO4)
   butane-1-sulfonate + FMNH2(2-) + dioxygen -> butanal + FMN + H2O + hydron + sulfite  (cytosol)
   Genes: NCNIDKKO_02596

335. Fe(III)hydroxamate reductase (__Ecoli_panGEMs__FE3HOXR2)
   2 Fe(III)hydroxamate + FMNH2(2-) -> 2 iron(2+) + 2 Fe(III)hydoxamate, unloaded + FMN + 2 hydron  (cytosol)

336. FMNH2-dependent monooxygenase (sulfoacetate) (__Ecoli_panGEMs__FDMO6)
   FMNH2(2-) + dioxygen + sulfonatoacetate -> FMN + glyoxylate + H2O + hydron + sulfite  (cytosol)
   Genes: NCNIDKKO_02596

337. Ferrichrome reductase (__Ecoli_panGEMs__FECRMR2)
   2 Ferrichrome + FMNH2(2-) -> 2 iron(2+) + 2 Ferrichrome minus Fe(III) + FMN + 2 hydron  (cytosol)

338. Aerobactin reductase (__Ecoli_panGEMs__ARBTNR2)
   2 Aerobactin + FMNH2(2-) -> 2 aerobactinate(3-) + 2 iron(2+) + FMN + 2 hydron  (cytosol)

339. Ferroxamine reductase (__Ecoli_panGEMs__FEOXAMR2)
   2 Generic ferrioxamine-Fe-III + FMNH2(2-) -> 2 iron(2+) + 2 Ferroxamine minus Fe(3) + FMN + 2 hydron  (cytosol)
   Genes: NCNIDKKO_01492

340. Fe-enterobactin reduction (Fe(III)-unloading) (__Ecoli_panGEMs__FEENTERR2)
   2 Fe-enterobactin + FMNH2(2-) -> 2 enterobactin + 2 iron(2+) + FMN + 2 hydron  (cytosol)

341. FMNH2-dependent monooxygenase (methanesulfonate) (__Ecoli_panGEMs__FDMO2)
   FMNH2(2-) + methanesulfonate + dioxygen -> formaldehyde + FMN + H2O + hydron + sulfite  (cytosol)
   Genes: NCNIDKKO_02596

342. Coprogen(Fe(III)) reductase (__Ecoli_panGEMs__CPGNR2)
   2 Coprogen + FMNH2(2-) -> 2 Coprogen unloaded (no Fe(III)) + 2 iron(2+) + FMN + 2 hydron  (cytosol)

343. Dihydroneopterin aldolase reversible (__Ecoli_panGEMs__DHNPA2r)
   Dihydroneopterin <-> 2-amino-6-(hydroxymethyl)-7,8-dihydropteridin-4-ol + (Z)-1,2-ethenediol  (cytosol)
   Genes: NCNIDKKO_00769

344. CDP-Diacylglycerol pyrophostatase (n-C12:0) (__Ecoli_panGEMs__CDAPPA120)
   CDP-1,2-didodecanoylglycerol + H2O -> cytidine 5'-monophosphate(2-) + 2 hydron + 1,2-didodecanoyl-sn-glycerol 3-phosphate  (cytosol)
   Genes: NCNIDKKO_05659

345. Phosphatidylserine syntase (n-C12:0) (__Ecoli_panGEMs__PSSA120)
   CDP-1,2-didodecanoylglycerol + L-serine -> cytidine 5'-monophosphate(2-) + hydron + Phosphatidylserine (didodecanoyl, n-C12:0)  (cytosol)
   Genes: NCNIDKKO_04751

346. Acyl-phosphate:glycerol-3-phosphate acyltransferase (C18:1) (__Ecoli_panGEMs__APG3PAT181)
   sn-glycerol 3-phosphate(2-) + Octadecanoyl-phosphate (n-C18:1) -> 1-octadec-11-enoyl-sn-glycerol 3-phosphate + hydron + phosphate  (cytosol)
   Genes: NCNIDKKO_00767

347. Acylphosphatase (C18:1) (__Ecoli_panGEMs__APH181)
   H2O + Octadecanoyl-phosphate (n-C18:1) -> 2 hydron + oleate + phosphate  (cytosol)
   Genes: NCNIDKKO_02625

348. 2-acyl-glycerophospho-glycerol acyltransferase (n-C18:1) (__Ecoli_panGEMs__2AGPGAT181)
   2-Acyl-sn-glycero-3-phosphoglycerol (n-C18:1) + ATP(4-) + oleate -> adenosine 5'-monophosphate(2-) + Phosphatidylglycerol (dioctadec-11-enoyl, n-C18:1) + diphosphate(3-)  (cytosol)
   Genes: NCNIDKKO_05069

349. 2-acyl-glycerophospho-ethanolamine acyltransferase (n-C18:1) (__Ecoli_panGEMs__2AGPEAT181)
   2-Acyl-sn-glycero-3-phosphoethanolamine (n-C18:1) + ATP(4-) + oleate -> adenosine 5'-monophosphate(2-) + Phosphatidylethanolamine (dioctadec-11-enoyl, n-C18:1) + diphosphate(3-)  (cytosol)
   Genes: NCNIDKKO_05069

350. L-methionine-S-oxide reductase (__Ecoli_panGEMs__METSOXR1)
   L-methionine (S)-S-oxide + Reduced thioredoxin -> H2O + L-methionine + Oxidized thioredoxin  (cytosol)
   Genes: (NCNIDKKO_04747 and NCNIDKKO_01278) or (NCNIDKKO_05848 and NCNIDKKO_01278) or (NCNIDKKO_00177 and NCNIDKKO_04747) or (NCNIDKKO_00177 and NCNIDKKO_05848)

351. L-methionine-R-sulfoxide reductase (__Ecoli_panGEMs__METSOXR2)
   L-methionine (R)-S-oxide + Reduced thioredoxin -> H2O + L-methionine + Oxidized thioredoxin  (cytosol)
   Genes: (NCNIDKKO_04747 and NCNIDKKO_03657) or (NCNIDKKO_05848 and NCNIDKKO_03657) or (NCNIDKKO_03713 and NCNIDKKO_05848) or (NCNIDKKO_03713 and NCNIDKKO_04747)

352. Ribonucleoside-diphosphate reductase (GDP) (__Ecoli_panGEMs__RNDR2)
   GDP(3-) + Reduced thioredoxin -> dGDP(3-) + H2O + Oxidized thioredoxin  (cytosol)
   Genes: (NCNIDKKO_05848 and NCNIDKKO_04361 and NCNIDKKO_04362) or (NCNIDKKO_04747 and NCNIDKKO_04361 and NCNIDKKO_04362)